Ascorbate and aldarate metabolism in Escherichia coli P0298942 12
Subsystem of AGORA2 Escherichia coli P0298942 12, a genome-scale metabolic model of Escherichia coli P0298942 12, version 2.01. It holds 6 reactions and 4 genes.

1. L-ascorbate 6-phosphate lactonase (ASCBPL), EC 3.1.1.-
   L-ascorbate-6-phosphate + H2O => 3-keto-L-gulonate-6-phosphate + H+  (cytosol)
   Genes: ECP029894212_RS02690

2. galactarate dehydratase (GALCTD), EC 4.2.1.42
   D-Galactarate => 5-Dehydro-4-deoxy-D-glucarate + H2O  (cytosol)
   Genes: ECP029894212_RS07945

3. 5-dehydro-4-deoxyglucarate aldolase (GLCRAL), EC 4.1.2.20
   5-Dehydro-4-deoxy-D-glucarate => 2-Hydroxy-3-oxopropanoate + Pyruvate  (cytosol)
   Genes: ECP029894212_RS07955

4. 2-dehydro-3-deoxyglucarate aldolase (EC 4.1.2.20) (2DH3DGLCA)
   2-Hydroxy-3-oxopropanoate + Pyruvate <=> 2-Dehydro-3-deoxy-D-glucarate  (cytosol)
   Genes: ECP029894212_RS07955

5. glucarate dehydratase (GLCRD), EC 4.2.1.40
   D-glucarate(2-) => 5-Dehydro-4-deoxy-D-glucarate + H2O  (cytosol)
   Genes: ECP029894212_RS10200

6. D-glucarate hydro-lyase (GLCRHL), EC 4.2.1.40
   D-glucarate(2-) => 2-Dehydro-3-deoxy-D-glucarate + H2O  (cytosol)
   Genes: ECP029894212_RS10200

Genes: ECP029894212_RS07955, ECP029894212_RS02690, ECP029894212_RS07945, ECP029894212_RS10200